Retinol metabolism in Lactobacillus helveticus R0052
Subsystem of Lactobacillus helveticus R0052 (Tjmoutinho/Lactobacillus), a genome-scale metabolic model of Lactobacillus helveticus R0052. It holds 4 reactions and 4 genes.
The model file names no subsystems; reactions are grouped by the subsystem or pathway that their identifiers have in BiGG, VMH, KEGG or MetaCyc, so a group may be only a fragment of its pathway.

1. Palmitoyl-CoA:retinol O-acyltransferase (rxn01701_c), EC 2.3.1.76
   Palmitoyl-CoA + Retinol <-> CoA + Retinol palmitate  (cytosol)
   Genes: 880633_._7_._peg_._727 or 880633_._7_._peg_._728

2. Acyl-CoA:retinol O-acyltransferase (rxn06160_c), EC 2.3.1.76
   Retinol + Acyl-CoA <-> CoA + H+ + Retinyl ester  (cytosol)
   Genes: 880633_._7_._peg_._727 or 880633_._7_._peg_._728

3. Retinol:NAD+ oxidoreductase (rxn01530_c), EC 1.1.1.1, 1.1.1.105
   NAD + Retinol <-> NADH + H+ + Retinal  (cytosol)
   Genes: 880633_._7_._peg_._1152 or 880633_._7_._peg_._459

4. Palmitoyl-CoA:retinol O-acyltransferase (rxn11892_c), EC 2.3.1.76
   Palmitoyl-CoA + 11-cis-Retinol <-> CoA + 11-cis-Retinyl palmitate  (cytosol)
   Genes: 880633_._7_._peg_._727 or 880633_._7_._peg_._728